Transport, Inner Membrane in Corynebacterium glyciniphilum AJ 3170
Subsystem of KBase model GCF_000626675.1, a genome-scale metabolic model of Corynebacterium glyciniphilum AJ 3170. It holds 33 reactions and 31 genes.
The model file names no subsystems; reactions are grouped by the subsystem or pathway that their identifiers have in BiGG, VMH, KEGG or MetaCyc, so a group may be only a fragment of its pathway.

1. D-glucosamine transport via PEP:Pyr PTS
   Phosphoenolpyruvate [cytosol] + GLUM [extracellular space] <-> Pyruvate [cytosol] + D-Glucosamine phosphate [cytosol]
   Genes: CGLY_RS07935

2. D-fructose transport via PEP:Pyr PTS
   Phosphoenolpyruvate [cytosol] + D-Fructose [extracellular space] <-> Pyruvate [cytosol] + D-fructose-1-phosphate [cytosol]
   Genes: CGLY_RS04800 and CGLY_RS07935

3. mannitol transport via PEP:Pyr PTS
   Phosphoenolpyruvate [cytosol] + D-Mannitol [extracellular space] <-> Pyruvate [cytosol] + D-mannitol-1-phosphate [cytosol]
   Genes: CGLY_RS07935

4. maltose transport via PEP:Pyr PTS
   Phosphoenolpyruvate [cytosol] + Maltose [extracellular space] <-> Pyruvate [cytosol] + maltose-6-phosphate [cytosol]
   Genes: CGLY_RS07935

5. sucrose transport via PEP:Pyr PTS
   Phosphoenolpyruvate [cytosol] + Sucrose [extracellular space] <-> Pyruvate [cytosol] + 6-Phosphosucrose [cytosol]
   Genes: CGLY_RS07935

6. Galactitol transport via PEP:Pyr PTS
   Phosphoenolpyruvate [cytosol] + Dulcose [extracellular space] <-> Pyruvate [cytosol] + Galactitol 1-phosphate [cytosol]
   Genes: CGLY_RS07935

7. N-Acetyl-D-glucosamine transport via PEP:Pyr PTS
   Phosphoenolpyruvate [cytosol] + N-Acetyl-D-glucosamine [extracellular space] <-> Pyruvate [cytosol] + N-Acetyl-D-glucosamine 6-phosphate [cytosol]
   Genes: CGLY_RS01480 and CGLY_RS07935

8. arbutin transport via PEP:Pyr PTS
   Phosphoenolpyruvate [cytosol] + Ursin [extracellular space] <-> Pyruvate [cytosol] + Arbutin-6P [cytosol]
   Genes: CGLY_RS09455 and CGLY_RS00390 and CGLY_RS07935

9. D-sorbitol transport via PEP:Pyr PTS
   Phosphoenolpyruvate [cytosol] + Sorbitol [extracellular space] <-> Pyruvate [cytosol] + Sorbitol 6-phosphate [cytosol]
   Genes: CGLY_RS07935

10. D-mannose transport via PEP:Pyr PTS
   Phosphoenolpyruvate [cytosol] + D-Mannose [extracellular space] <-> Pyruvate [cytosol] + D-mannose-6-phosphate [cytosol]
   Genes: CGLY_RS14070 and CGLY_RS07935

11. D-glucose transport via PEP:Pyr PTS
   D-Glucose [extracellular space] + Phosphoenolpyruvate [cytosol] <-> Pyruvate [cytosol] + D-glucose-6-phosphate [cytosol]
   Genes: CGLY_RS07935

12. trehalose transport via PEP:Pyr PTS
   Phosphoenolpyruvate [cytosol] + TRHL [extracellular space] <-> Pyruvate [cytosol] + Trehalose 6-phosphate [cytosol]
   Genes: CGLY_RS13490 and CGLY_RS07935

13. ATP phosphohydrolase (glycerol-3-phosphate-importing), EC 3.6.3.20, 7.6.2.j
   H2O [cytosol] + ATP [cytosol] + Glycerol-3-phosphate [extracellular space] -> ADP [cytosol] + Phosphate [cytosol] + H+ [cytosol] + Glycerol-3-phosphate [cytosol]
   Genes: CGLY_RS04495 and CGLY_RS10900

14. Na+/glutamate symport
   L-Glutamate [extracellular space] + Na+ [extracellular space] <-> L-Glutamate [cytosol] + Na+ [cytosol]
   Genes: CGLY_RS01090 and CGLY_RS01035

15. arginine/ornithine antiporter
   L-Arginine [extracellular space] + Ornithine [cytosol] <-> L-Arginine [cytosol] + Ornithine [extracellular space]
   Genes: CGLY_RS14765

16. nonpolar-amino-acid-transporting ATPase, EC 3.6.3.22
   H2O [cytosol] + ATP [cytosol] + L-Methionine [extracellular space] -> ADP [cytosol] + Phosphate [cytosol] + L-Methionine [cytosol] + H+ [cytosol]
   Genes: CGLY_RS10580 and CGLY_RS04135 and CGLY_RS04125

17. ethanesulfonate transport via ABC system
   H2O [cytosol] + ATP [cytosol] + ethanesulfonate [extracellular space] -> ADP [cytosol] + Phosphate [cytosol] + H+ [cytosol] + ethanesulfonate [cytosol]
   Genes: CGLY_RS15005 and CGLY_RS03665 and CGLY_RS03670 and CGLY_RS03660 and CGLY_RS01645 and CGLY_RS07630

18. ATP phosphohydrolase (taurine-importing), EC 3.6.3.36, 3.A.1.17.-
   H2O [cytosol] + ATP [cytosol] + Taurine [extracellular space] -> ADP [cytosol] + Phosphate [cytosol] + H+ [cytosol] + Taurine [cytosol]
   Genes: (CGLY_RS15005 and CGLY_RS03665 and CGLY_RS03670 and CGLY_RS03660 and CGLY_RS01645 and CGLY_RS07630) or CGLY_RS00050

19. D-methionine transport via ABC system, EC 7.4.2.j
   H2O [cytosol] + ATP [cytosol] + D-Methionine [extracellular space] -> ADP [cytosol] + Phosphate [cytosol] + H+ [cytosol] + D-Methionine [cytosol]
   Genes: CGLY_RS10580 and CGLY_RS04135 and CGLY_RS04125

20. ATP phosphohydrolase (disaccharide-importing), EC 3.6.3.18
   H2O [cytosol] + ATP [cytosol] + Amylotriose [extracellular space] -> ADP [cytosol] + Phosphate [cytosol] + H+ [cytosol] + Amylotriose [cytosol]
   Genes: CGLY_RS04485 and CGLY_RS04490 and CGLY_RS04480

21. ATP phosphohydrolase (polar-amino-acid-importing), EC 3.6.3.21
   H2O [cytosol] + ATP [cytosol] + L-Aspartate [extracellular space] -> ADP [cytosol] + Phosphate [cytosol] + L-Aspartate [cytosol] + H+ [cytosol]
   Genes: CGLY_RS07875

22. Maltose-ABC transport, EC 3.6.3.18, 3.6.3.19, 3.A.1.1.-
   H2O [cytosol] + ATP [cytosol] + Maltose [extracellular space] -> ADP [cytosol] + Phosphate [cytosol] + H+ [cytosol] + Maltose [cytosol]
   Genes: CGLY_RS04485 and CGLY_RS04490 and CGLY_RS04480

23. ATP phosphohydrolase (polar-amino-acid-importing), EC 3.6.3.21
   H2O [cytosol] + ATP [cytosol] + L-Glutamate [extracellular space] -> ADP [cytosol] + Phosphate [cytosol] + L-Glutamate [cytosol] + H+ [cytosol]
   Genes: CGLY_RS07875

24. Isethionate transport via ABC system
   H2O [cytosol] + ATP [cytosol] + Isethionate [extracellular space] -> ADP [cytosol] + Phosphate [cytosol] + H+ [cytosol] + Isethionate [cytosol]
   Genes: CGLY_RS15005 and CGLY_RS03665 and CGLY_RS03670 and CGLY_RS03660 and CGLY_RS01645 and CGLY_RS07630

25. butanesulfonate transport via ABC system
   H2O [cytosol] + ATP [cytosol] + butanesulfonate [extracellular space] -> ADP [cytosol] + Phosphate [cytosol] + H+ [cytosol] + butanesulfonate [cytosol]
   Genes: CGLY_RS15005 and CGLY_RS03665 and CGLY_RS03670 and CGLY_RS03660 and CGLY_RS01645 and CGLY_RS07630

26. Glycine betaine transport via ABC system, EC 3.A.1.12.-
   H2O [cytosol] + ATP [cytosol] + BET [extracellular space] -> ADP [cytosol] + Phosphate [cytosol] + H+ [cytosol] + BET [cytosol]
   Genes: CGLY_RS14180 and CGLY_RS02425

27. formate transport in via proton symport
   Formate [extracellular space] + H+ [extracellular space] <-> Formate [cytosol] + H+ [cytosol]
   Genes: CGLY_RS03765

28. nonpolar-amino-acid-transporting ATPase, EC 3.6.3.22
   H2O [cytosol] + ATP [cytosol] + L-Proline [extracellular space] -> ADP [cytosol] + Phosphate [cytosol] + H+ [cytosol] + L-Proline [cytosol]
   Genes: CGLY_RS14180 and CGLY_RS02425

29. manganese transport in via proton symport, EC 2.A.55.-.-
   Mn2+ [extracellular space] + H+ [extracellular space] -> Mn2+ [cytosol] + H+ [cytosol]
   Genes: CGLY_RS02870

30. sulfoacetate transport via ABC system
   H2O [cytosol] + ATP [cytosol] + Sulfoacetate [extracellular space] -> ADP [cytosol] + Phosphate [cytosol] + H+ [cytosol] + Sulfoacetate [cytosol]
   Genes: CGLY_RS15005 and CGLY_RS03665 and CGLY_RS03670 and CGLY_RS03660 and CGLY_RS01645 and CGLY_RS07630

31. maltohexaose transport via ABC system
   H2O [cytosol] + ATP [cytosol] + Maltohexaose [extracellular space] -> ADP [cytosol] + Phosphate [cytosol] + H+ [cytosol] + Maltohexaose [cytosol]
   Genes: CGLY_RS04485 or CGLY_RS04480 or CGLY_RS04490

32. methanesulfonate transport via ABC system
   H2O [cytosol] + ATP [cytosol] + methanesulfonate [extracellular space] -> ADP [cytosol] + Phosphate [cytosol] + H+ [cytosol] + methanesulfonate [cytosol]
   Genes: CGLY_RS15005 and CGLY_RS03665 and CGLY_RS03670 and CGLY_RS03660 and CGLY_RS01645 and CGLY_RS07630

33. ATP phosphohydrolase (polar-amino-acid-importing), EC 3.6.3.21, 7.4.2.1
   H2O [cytosol] + ATP [cytosol] + L-Glutamine [extracellular space] -> ADP [cytosol] + Phosphate [cytosol] + L-Glutamine [cytosol] + H+ [cytosol]
   Genes: CGLY_RS13940

Genes: CGLY_RS07935, CGLY_RS04800, CGLY_RS04495, CGLY_RS10900, CGLY_RS01090, CGLY_RS01035, CGLY_RS14765, CGLY_RS10580, CGLY_RS04135, CGLY_RS04125, CGLY_RS15005, CGLY_RS03665, CGLY_RS03670, CGLY_RS03660, CGLY_RS01645, CGLY_RS07630, CGLY_RS00050, CGLY_RS01480, CGLY_RS09455, CGLY_RS00390, CGLY_RS04485, CGLY_RS04490, CGLY_RS04480, CGLY_RS07875, CGLY_RS14070, CGLY_RS14180, CGLY_RS02425, CGLY_RS03765, CGLY_RS02870, CGLY_RS13490, CGLY_RS13940